# DNA replication - Sinorhizobium meliloti 2011
KEGG pathway smel03030
Organism: Sinorhizobium meliloti 2011 (Prokaryotes > Bacteria > Alphaproteobacteria > Sinorhizobium)
Derived from the reference map by orthology, which does not show that the pathway is active here.
Class: Genetic Information Processing > Replication and repair

A complex network of interacting proteins and enzymes is required for DNA replication. Generally, DNA replication follows a multistep enzymatic pathway. At the DNA replication fork, a DNA helicase (DnaB or MCM complex) precedes the DNA synthetic machinery and unwinds the duplex parental DNA in cooperation with the SSB or RPA. On the leading strand, replication occurs continuously in a 5 to 3 direction, whereas on the lagging strand, DNA replication occurs discontinuously by synthesis and joining of short Okazaki fragments. In prokaryotes, the leading strand replication apparatus consists of a DNA polymerase (pol III core), a sliding clamp (beta), and a clamp loader (gamma delta complex). The DNA primase (DnaG) is needed to form RNA primers. Normally, during replication of the lagging-strand DNA template, an RNA primer is removed either by an RNase H or by the 5 to 3 exonuclease activity of DNA pol I, and the DNA ligase joins the Okazaki fragments. In eukaryotes, three DNA polymerases (alpha, delta, and epsilon) have been identified. DNA primase forms a permanent complex with DNA polymerase alpha. PCNA and RFC function as a clamp and a clamp loader. FEN 1 and RNase H1 remove the RNA from the Okazaki fragments and DNA ligase I joins the DNA.

Genes:
- dnaQ (SM2011_c02789): putative DNA polymerase III,epsilon chain [K02342; EC 2.7.7.7]
- SM2011_a0255: Putative exonuclease [K02342; EC 2.7.7.7]
- dnaE1 (SM2011_c01375): putative DNA polymerase III,alpha chain [K02337; EC 2.7.7.7]
- dnaX (SM2011_c02905): Putative DNA polymerase III subunit TAU protein [K02343; EC 2.7.7.7]
- SM2011_c01190: Putative DNA polymerase III,delta' subunit [K02341; EC 2.7.7.7]
- SM2011_c02802: Putative DNA polymerase III,delta subunit [K02340; EC 2.7.7.7]
- SM2011_c00586: Putative DNA polymerase III chi subunit [K02339; EC 2.7.7.7]
- dnaN (SM2011_c00415): putative DNA polymerase III,beta chain [K02338; EC 2.7.7.7]
- dnaB (SM2011_c00561): putative replicative DNA helicase [K02314; EC 5.6.2.3]
- dnaG (SM2011_c01567): putative DNA primase [K02316; EC 2.7.7.101]
- ssb (SM2011_c01233): putative single-strand binding protein [K03111]
- rnhA2 (SM2011_c02327): putative ribonuclease HI protein [K03469; EC 3.1.26.4]
- rnhA1 (SM2011_c00018): putative ribonuclease HI protein [K03469; EC 3.1.26.4]
- rnhB (SM2011_c00867): putative ribonuclease HII protein [K03470; EC 3.1.26.4]
- polA (SM2011_c02850): putative DNA polymerase I [K02335; EC 2.7.7.7]
- ligA (SM2011_c01878): putative DNA ligase [K01972; EC 6.5.1.2]
